One subsystem of WT_bin_22_pep (JianfengLiu1/Biohydrogen_GEMs_iMeta), a genome-scale metabolic model of an organism or community that the file does not name: 4 reactions and 1 gene.
The model file names no subsystems; reactions are grouped by the subsystem or pathway that their identifiers have in BiGG, VMH, KEGG or MetaCyc, so a group may be only a fragment of its pathway.

1. Fatty acid biosynthesis (n-C14:1)
   Dodecanoyl-ACP (n-C12:0ACP) + 2 H+ + Malonyl-[acyl-carrier protein] + NADPH → Acyl carrier protein + CO2 + H2O + NADP+ + Cis-tetradec-7-enoyl-[acyl-carrier protein] (n-C14:1)  (cytosol)
   Genes: WT_bin_22_GM001186

2. B-ketoacyl synthetase (octadecanoate), EC 2.3.1.41
   Acetyl-CoA + 23 H+ + 8 Malonyl CoA + 16 NADPH → 8 CO2 + 9 CoA + 7 H2O + 16 NADP+ + Octadecanoate (n-C18:0)  (cytosol)
   Genes: WT_bin_22_GM001186

3. B-ketoacyl synthetase (n-C18:1)
   Acetyl-CoA + 22 H+ + 8 Malonyl CoA + 15 NADPH → 8 CO2 + 9 CoA + 7 H2O + 15 NADP+ + Octadecenoate (n-C18:1)  (cytosol)
   Genes: WT_bin_22_GM001186

4. B-ketoacyl synthetase (n-C16:1)
   Acetyl-CoA + 19 H+ + 7 Malonyl CoA + 13 NADPH → 7 CO2 + 8 CoA + 6 H2O + Hexadecenoate (n-C16:1) + 13 NADP+  (cytosol)
   Genes: WT_bin_22_GM001186

Subsystem: Fatty acid synthesis